mbry_add_from_modelseed_4.xml_model (xinlia/BuildGEM): Exchange and demand reactions
Organism: Methylocystis bryophila
106 reactions.

Boundary reactions, extracellular space, both ways: gly-asp-L; Spermidine; Ni2+; Vitamin B12r; Isethionate; Ala-Ala; BET; Vitamin B12; Phosphate; Fumarate; L-Valine; H2S2O3; L-alanylglycine; Putrescine; Cu2+; Gly-Phe; Gly-Met; PPi; Methane; L-Tyrosine; Ala-His; ala-L-glu-L; Sulfoacetate; butanesulfonate; L-Proline; D-Malate; Fe-enterochlin; Pb; Allantoin; Taurine; H+; L-Phenylalanine; ala-L-Thr-L; L-Threonine; MOPS; Nitrate; gly-glu-L; L-Asparagine; L-Glutamine; Succinate; H2O; Ala-Gln; NH3; fe3; Uracil; Cys-Gly; L-Lysine; Glycine; L-Methionine; Cytosine; Niacin; Hg2+; GABA; Enterobactin; L-Alanine; S-Adenosyl-L-methionine; Calomide; O2; Cd2+; Pyridoxal; Gly-Tyr; Nitrite; Mn2+; Molybdate; L-Leucine; L-Isoleucine; met-L-ala-L; L-Histidine; L-Arginine; Gly-Leu; Cbl; PAN; Sulfate; methanesulfonate; Mg; Co2+; L-Cysteine; hexanesulfonate; Folate; Riboflavin; Heme; Na+; Gly-Gln; Phosphonate; gly-pro-L; L-Aspartate; CO2; L-Glutamate; L-Lactate; D-Glucose; Zn2+; L-Cysteate; gly-asn-L; BIOT; Gly-Cys; Thiamin; Methanol; L-Tryptophan; ethanesulfonate; L-Serine; ala-L-asp-L; Ala-Leu; Cl-; K+.
Boundary reactions, cytosol, leaves the system: Biomass; S-Adenosyl-4-methylthio-2-oxobutanoate.